One subsystem of AGORA2 Streptococcus agalactiae GB00535, a genome-scale metabolic model of Streptococcus agalactiae GB00535, version 2.01: 464 reactions and 132 genes (part 1 of 3).

1. Glucuronate transport in via proton symport (in),1-hydroxy S-ibuprofen-glucuronide
   1-hydroxy S-ibuprofen-glucuronide [extracellular space] + H+ [extracellular space] => 1-hydroxy S-ibuprofen-glucuronide [cytosol] + H+ [cytosol]

2. beta-glucuronidase reaction product export,1-hydroxy S-ibuprofen
   1-hydroxy S-ibuprofen [cytosol] => 1-hydroxy S-ibuprofen [extracellular space]

3. Glucuronate transport in via proton symport 1-OH-midazolam-glucuronide
   1-OH-midazolam-glucuronide [extracellular space] + H+ [extracellular space] => 1-OH-midazolam-glucuronide [cytosol] + H+ [cytosol]

4. beta-glucuronidase reaction product export 1-OH-midazolam
   1-OH-midazolam [cytosol] => 1-OH-midazolam [extracellular space]

5. Glucuronate transport in via proton symport 2-hydroxy-atorvastatin-acyl-glucuronide
   2-hydroxy-atorvastatin-acyl-glucuronide [extracellular space] + H+ [extracellular space] => 2-hydroxy-atorvastatin-acyl-glucuronide [cytosol] + H+ [cytosol]

6. beta-glucuronidase reaction product export 2-hydroxy-atorvastatin-acid / ortho-hydroxy-atorvastatin acid
   2-hydroxy-atorvastatin-acid / ortho-hydroxy-atorvastatin acid [cytosol] => 2-hydroxy-atorvastatin-acid / ortho-hydroxy-atorvastatin acid [extracellular space]

7. Glucuronate transport in via proton symport 2-hydroxy-atorvastatin-lactone-glucuronide
   2-hydroxy-atorvastatin-lactone-glucuronide [extracellular space] + H+ [extracellular space] => 2-hydroxy-atorvastatin-lactone-glucuronide [cytosol] + H+ [cytosol]

8. beta-glucuronidase reaction product export 2-hydroxy-atorvastatin-lactone / ortho-hydroxy-atorvastatin lactone
   2-hydroxy-atorvastatin-lactone / ortho-hydroxy-atorvastatin lactone [cytosol] => 2-hydroxy-atorvastatin-lactone / ortho-hydroxy-atorvastatin lactone [extracellular space]

9. Glucuronate transport in via proton symport (in),2-hydroxy S-ibuprofen-glucuronide
   2-hydroxy S-ibuprofen-glucuronide [extracellular space] + H+ [extracellular space] => 2-hydroxy S-ibuprofen-glucuronide [cytosol] + H+ [cytosol]

10. beta-glucuronidase reaction product export,2-hydroxy-S-ibuprofen
   2-hydroxy-S-ibuprofen [cytosol] => 2-hydroxy-S-ibuprofen [extracellular space]

11. Glucuronate transport in via proton symport 2-Hydroxy Carbamazepine Glucuronide
   2-Hydroxy Carbamazepine Glucuronide [extracellular space] + H+ [extracellular space] => 2-Hydroxy Carbamazepine Glucuronide [cytosol] + H+ [cytosol]

12. beta-glucuronidase reaction product export 2-Hydroxycarbamazepine
   2-Hydroxycarbamazepine [cytosol] => 2-Hydroxycarbamazepine [extracellular space]

13. Glucuronate transport in via proton symport 2-Hydroxymetronidazole Glucuronide
   2-Hydroxymetronidazole Glucuronide [extracellular space] + H+ [extracellular space] => 2-Hydroxymetronidazole Glucuronide [cytosol] + H+ [cytosol]

14. beta-glucuronidase reaction product export 2-Hydroxymetronidazole
   2-Hydroxymetronidazole [cytosol] => 2-Hydroxymetronidazole [extracellular space]

15. Glucuronate transport in via proton symport (in),3-hydroxy S-ibuprofen-glucuronide
   3-hydroxy S-ibuprofen-glucuronide [extracellular space] + H+ [extracellular space] => 3-hydroxy S-ibuprofen-glucuronide [cytosol] + H+ [cytosol]

16. beta-glucuronidase reaction product export,3-hydroxy S-ibuprofen
   3-hydroxy S-ibuprofen [cytosol] => 3-hydroxy S-ibuprofen [extracellular space]

17. beta-glucuronidase reaction product export 3-methoxy-acetaminophen
   3-methoxy-acetaminophen [cytosol] => 3-methoxy-acetaminophen [extracellular space]

18. Glucuronate transport in via proton symport 3-Hydroxy Carbamazepine Glucuronide
   3-Hydroxy Carbamazepine Glucuronide [extracellular space] + H+ [extracellular space] => 3-Hydroxy Carbamazepine Glucuronide [cytosol] + H+ [cytosol]

19. beta-glucuronidase reaction product export 3-Hydroxycarbamazepine
   3-Hydroxycarbamazepine [cytosol] => 3-Hydroxycarbamazepine [extracellular space]

20. Glucuronate transport in via proton symport 3-Hydroxydesloratadine Glucuronide
   3-Hydroxydesloratadine Glucuronide [extracellular space] + H+ [extracellular space] => 3-Hydroxydesloratadine Glucuronide [cytosol] + H+ [cytosol]

21. beta-glucuronidase reaction product export 3-Hydroxydesloratadine
   3-Hydroxydesloratadine [cytosol] => 3-Hydroxydesloratadine [extracellular space]

22. Glucuronate transport in via proton symport 3-Hydroxy N-Desethylamiodarone Glucuronide (3-Hydroxy_MDEA_Glc) (M15)
   3-Hydroxy N-Desethylamiodarone Glucuronide (3-Hydroxy_MDEA_Glc) (M15) [extracellular space] + H+ [extracellular space] => 3-Hydroxy N-Desethylamiodarone Glucuronide (3-Hydroxy_MDEA_Glc) (M15) [cytosol] + H+ [cytosol]

23. beta-glucuronidase reaction product export 3-Hydroxy N-Desethylamiodarone (3-Hydroxy_MDEA) (M8)
   3-Hydroxy N-Desethylamiodarone (3-Hydroxy_MDEA) (M8) [cytosol] => 3-Hydroxy N-Desethylamiodarone (3-Hydroxy_MDEA) (M8) [extracellular space]

24. Glucuronate transport in via proton symport 3-Hydroxymorphinan O-Glucuronide
   3-Hydroxymorphinan O-Glucuronide [extracellular space] + H+ [extracellular space] => 3-Hydroxymorphinan O-Glucuronide [cytosol] + H+ [cytosol]

25. beta-glucuronidase reaction product export 3-Hydroxymorphinan
   3-Hydroxymorphinan [cytosol] => 3-Hydroxymorphinan [extracellular space]

26. Glucuronate transport in via proton symport 4-Dehydroxytempol 1-O-Glucuronide
   4-Dehydroxytempol 1-O-Glucuronide [extracellular space] + H+ [extracellular space] => 4-Dehydroxytempol 1-O-Glucuronide [cytosol] + H+ [cytosol]

27. beta-glucuronidase reaction product export 4-Dehydroxytempol
   4-Dehydroxytempol [cytosol] => 4-Dehydroxytempol [extracellular space]

28. Glucuronate transport in via proton symport 4-OH-midazolam-glucuronide
   4-OH-midazolam-glucuronide [extracellular space] + H+ [extracellular space] => 4-OH-midazolam-glucuronide [cytosol] + H+ [cytosol]

29. beta-glucuronidase reaction product export 4-OH-midazolam
   4-OH-midazolam [cytosol] => 4-OH-midazolam [extracellular space]

30. Glucuronate transport in via proton symport 4-Hydroxydiclofenac Glucuronide
   4-Hydroxydiclofenac Glucuronide [extracellular space] + H+ [extracellular space] => 4-Hydroxydiclofenac Glucuronide [cytosol] + H+ [cytosol]

31. beta-glucuronidase reaction product export 4-Hydroxydiclofenac
   4-Hydroxydiclofenac [cytosol] => 4-Hydroxydiclofenac [extracellular space]

32. Glucuronate transport in via proton symport 4-Hydroxybenzyl Ketoprofen Glucuronide
   4-Hydroxybenzyl Ketoprofen Glucuronide [extracellular space] + H+ [extracellular space] => 4-Hydroxybenzyl Ketoprofen Glucuronide [cytosol] + H+ [cytosol]

33. beta-glucuronidase reaction product export 4-Hydroxybenzyl Ketoprofen
   4-Hydroxybenzyl Ketoprofen [cytosol] => 4-Hydroxybenzyl Ketoprofen [extracellular space]

34. Glucuronate transport in via proton symport 4-Hydroxy Levamisole Glucuronide
   4-Hydroxy Levamisole Glucuronide [extracellular space] + H+ [extracellular space] => 4-Hydroxy Levamisole Glucuronide [cytosol] + H+ [cytosol]

35. beta-glucuronidase reaction product export 4-Hydroxy Levamisole (M1)
   4-Hydroxy Levamisole (M1) [cytosol] => 4-Hydroxy Levamisole (M1) [extracellular space]

36. Glucuronate transport in via proton symport 4-Hydroxymethamphetamine Glucuronide
   4-Hydroxymethamphetamine Glucuronide [extracellular space] + H+ [extracellular space] => 4-Hydroxymethamphetamine Glucuronide [cytosol] + H+ [cytosol]

37. beta-glucuronidase reaction product export 4-Hydroxymethamphetamine
   4-Hydroxymethamphetamine [cytosol] => 4-Hydroxymethamphetamine [extracellular space]

38. Glucuronate transport in via proton symport 4-Hydroxypropranolol Glucuronide
   4-Hydroxypropranolol Glucuronide [extracellular space] + H+ [extracellular space] => 4-Hydroxypropranolol Glucuronide [cytosol] + H+ [cytosol]

39. beta-glucuronidase reaction product export 4-Hydroxypropanolol
   4-Hydroxypropanolol [cytosol] => 4-Hydroxypropanolol [extracellular space]

40. Glucuronate transport in via proton symport 4-Hydroxy Triazolam Glucuronide
   4-Hydroxy Triazolam Glucuronide [extracellular space] + H+ [extracellular space] => 4-Hydroxy Triazolam Glucuronide [cytosol] + H+ [cytosol]

41. beta-glucuronidase reaction product export 4-Hydroxytriazolam
   4-Hydroxytriazolam [cytosol] => 4-Hydroxytriazolam [extracellular space]

42. Glucuronate transport in via proton symport 4-Hydroxyvoriconazole Glucuronide
   4-Hydroxyvoriconazole Glucuronide [extracellular space] + H+ [extracellular space] => 4-Hydroxyvoriconazole Glucuronide [cytosol] + H+ [cytosol]

43. beta-glucuronidase reaction product export 4-Hydroxyvoriconazole
   4-Hydroxyvoriconazole [cytosol] => 4-Hydroxyvoriconazole [extracellular space]

44. Glucuronate transport in via proton symport 5-hydroxy-fluvastatin-glucuronide
   5-hydroxy-fluvastatin-glucuronide [extracellular space] + H+ [extracellular space] => 5-hydroxy-fluvastatin-glucuronide [cytosol] + H+ [cytosol]

45. beta-glucuronidase reaction product export 5-hydroxy-fluvastatin
   5-hydroxy-fluvastatin [cytosol] => 5-hydroxy-fluvastatin [extracellular space]

46. Glucuronate transport in via proton symport 5-Hydroxy-Sulfapyridine-O-Glucuronide
   5-Hydroxy-Sulfapyridine-O-Glucuronide [extracellular space] + H+ [extracellular space] => 5-Hydroxy-Sulfapyridine-O-Glucuronide [cytosol] + H+ [cytosol]

47. beta-glucuronidase reaction product export 5-Hydroxy-Sulfapyridine
   5-Hydroxy-Sulfapyridine [cytosol] => 5-Hydroxy-Sulfapyridine [extracellular space]

48. Glucuronate transport in via proton symport 6-beta-OH-gliclazide-glucuronide
   6-beta-OH-gliclazide-glucuronide [extracellular space] + H+ [extracellular space] => 6-beta-OH-gliclazide-glucuronide [cytosol] + H+ [cytosol]

49. beta-glucuronidase reaction product export 6-beta-OH-gliclazide
   6-beta-OH-gliclazide [cytosol] => 6-beta-OH-gliclazide [extracellular space]

50. Glucuronate transport in via proton symport 6-hydroxy-fluvastatin-glucuronide
   6-hydroxy-fluvastatin-glucuronide [extracellular space] + H+ [extracellular space] => 6-hydroxy-fluvastatin-glucuronide [cytosol] + H+ [cytosol]

51. beta-glucuronidase reaction product export 6-hydroxy-fluvastatin
   6-hydroxy-fluvastatin [cytosol] => 6-hydroxy-fluvastatin [extracellular space]

52. Glucuronate transport in via proton symport (in),7-beta-OH-gliclazide-glucuronide
   7-beta-OH-gliclazide-glucuronide [extracellular space] + H+ [extracellular space] => 7-beta-OH-gliclazide-glucuronide [cytosol] + H+ [cytosol]

53. beta-glucuronidase reaction product export,7-beta-OH-gliclazide
   7-beta-OH-gliclazide [cytosol] => 7-beta-OH-gliclazide [extracellular space]

54. Glucuronate transport in via proton symport 7-hydroxy-Efavirenz Glucuronide
   7-hydroxy-Efavirenz Glucuronide [extracellular space] + H+ [extracellular space] => 7-hydroxy-Efavirenz Glucuronide [cytosol] + H+ [cytosol]

55. beta-glucuronidase reaction product export 7-hydroxy-Efavirenz
   7-hydroxy-Efavirenz [cytosol] => 7-hydroxy-Efavirenz [extracellular space]

56. Glucuronate transport in via proton symport 8 14-Dihydroxyefavirenz Glucuronide
   8,14-Dihydroxyefavirenz Glucuronide [extracellular space] + H+ [extracellular space] => 8,14-Dihydroxyefavirenz Glucuronide [cytosol] + H+ [cytosol]

57. beta-glucuronidase reaction product export 8 14-Dihydroxyefavirenz
   8,14-Dihydroxyefavirenz [cytosol] => 8,14-Dihydroxyefavirenz [extracellular space]

58. Glucuronate transport in via proton symport 8-hydroxy-Efavirenz Glucuronide
   8-hydroxy-Efavirenz Glucuronide [extracellular space] + H+ [extracellular space] => 8-hydroxy-Efavirenz Glucuronide [cytosol] + H+ [cytosol]

59. beta-glucuronidase reaction product export 8-hydroxy-Efavirenz
   8-hydroxy-Efavirenz [cytosol] => 8-hydroxy-Efavirenz [extracellular space]

60. Acetaldehyde Reversible Transport
   Acetaldehyde [extracellular space] <=> Acetaldehyde [cytosol]
   MetaNetX MNXR95212

61. N-acetylglucosamine transport via proton symport irreversible
   N-acetyl-D-glucosamine [extracellular space] + H+ [extracellular space] => N-acetyl-D-glucosamine [cytosol] + H+ [cytosol]

62. N-Acetyl-D-glucosamine transport via PEP:Pyr PTS, EC 2.7.1.69
   N-acetyl-D-glucosamine [extracellular space] + Phosphoenolpyruvate [cytosol] => N-acetyl-D-glucosamine 6-phosphate(2-) [cytosol] + Pyruvate [cytosol]
   Genes: unknown genes and SAG0325_RS116165
   MetaNetX MNXR81468

63. Glucuronate transport in via proton symport Acetaminophen glucuronide
   Acetaminophen glucuronide [extracellular space] + H+ [extracellular space] => Acetaminophen glucuronide [cytosol] + H+ [cytosol]

64. Glucuronate transport in via proton symport Acetaminophen Glucuronide
   Acetaminophen Glucuronide [extracellular space] + H+ [extracellular space] => Acetaminophen Glucuronide [cytosol] + H+ [cytosol]

65. beta-glucuronidase reaction product export Acetaminophen
   acetaminophen/ paracetamol [cytosol] => acetaminophen/ paracetamol [extracellular space]

66. N-acetylneuraminic acid uptake via ABC transporter
   N-acetylneuraminate [extracellular space] + ATP [cytosol] + H2O [cytosol] => N-acetylneuraminate [cytosol] + ADP [cytosol] + H+ [cytosol] + phosphate [cytosol]

67. R acetoin diffusion
   (R)-Acetoin [extracellular space] <=> (R)-Acetoin [cytosol]

68. Glucuronate transport in via proton symport Acetyl 4-Aminobenzoylglycine Glucuronide
   Acetyl 4-Aminobenzoylglycine Glucuronide [extracellular space] + H+ [extracellular space] => Acetyl 4-Aminobenzoylglycine Glucuronide [cytosol] + H+ [cytosol]

69. beta-glucuronidase reaction product export Acetyl 4-Aminobenzoylglycine
   Acetyl 4-Aminobenzoylglycine [cytosol] => Acetyl 4-Aminobenzoylglycine [extracellular space]

70. acetate transporter
   Acetate [extracellular space] <=> Acetate [cytosol]

71. Adenosylcobalamin transport via ABC system
   Adenosylcobalamin [extracellular space] + ATP [cytosol] + H2O [cytosol] => Adenosylcobalamin [cytosol] + ADP [cytosol] + H+ [cytosol] + phosphate [cytosol]
   Genes: 1154916.3.815_58.peg
   MetaNetX MNXR79875

72. L-alanyl-L-aspartate transport via ABC system
   L-alanyl-L-aspartate [extracellular space] + ATP [cytosol] + H2O [cytosol] => ADP [cytosol] + L-alanyl-L-aspartate [cytosol] + H+ [cytosol] + phosphate [cytosol]
   Genes: SAG0325_RS119840 or (SAG0325_RS119505 or SAG0325_RS119850) or (SAG0325_RS119845 or SAG0325_RS119500) or (SAG0325_RS119860 or SAG0325_RS110735)
   MetaNetX MNXR66728

73. L-alanyl-L-glutamine transport via ABC system
   L-alanyl-L-glutamine [extracellular space] + ATP [cytosol] + H2O [cytosol] => ADP [cytosol] + L-alanyl-L-glutamine [cytosol] + H+ [cytosol] + phosphate [cytosol]
   Genes: SAG0325_RS119840 or (SAG0325_RS119850 or SAG0325_RS119505) or (SAG0325_RS119845 or SAG0325_RS119500) or (SAG0325_RS119860 or SAG0325_RS110735)
   MetaNetX MNXR66733

74. L-alanyl-L-glutamate transport via ABC system
   L-alanyl-L-glutamate [extracellular space] + ATP [cytosol] + H2O [cytosol] => ADP [cytosol] + L-alanyl-L-glutamate [cytosol] + H+ [cytosol] + phosphate [cytosol]
   Genes: SAG0325_RS119840 or (SAG0325_RS119505 or SAG0325_RS119850) or (SAG0325_RS119500 or SAG0325_RS119845) or (SAG0325_RS110735 or SAG0325_RS119860)
   MetaNetX MNXR27782

75. L-alanylglycine transport via ABC system
   L-alanylglycine [extracellular space] + ATP [cytosol] + H2O [cytosol] => ADP [cytosol] + L-alanylglycine [cytosol] + H+ [cytosol] + phosphate [cytosol]
   Genes: SAG0325_RS119840 or (SAG0325_RS119505 or SAG0325_RS119850) or (SAG0325_RS119500 or SAG0325_RS119845) or (SAG0325_RS119860 or SAG0325_RS110735)
   MetaNetX MNXR66734

76. L-alanyl-L-histidine transport via ABC system
   L-alanyl-L-histidine [extracellular space] + ATP [cytosol] + H2O [cytosol] => ADP [cytosol] + L-alanyl-L-histidine [cytosol] + H+ [cytosol] + phosphate [cytosol]
   Genes: SAG0325_RS119840 or (SAG0325_RS119505 or SAG0325_RS119850) or (SAG0325_RS119500 or SAG0325_RS119845) or (SAG0325_RS119860 or SAG0325_RS110735)
   MetaNetX MNXR66735

77. L-alanyl-L-leucine transport via ABC system
   L-alanyl-L-leucine [extracellular space] + ATP [cytosol] + H2O [cytosol] => ADP [cytosol] + L-alanyl-L-leucine [cytosol] + H+ [cytosol] + phosphate [cytosol]
   Genes: SAG0325_RS119840 or (SAG0325_RS119850 or SAG0325_RS119505) or (SAG0325_RS119500 or SAG0325_RS119845) or (SAG0325_RS119860 or SAG0325_RS110735)
   MetaNetX MNXR66736

78. L-alanyl-L-threonine transport via ABC system
   L-alanyl-L-threonine [extracellular space] + ATP [cytosol] + H2O [cytosol] => ADP [cytosol] + L-alanyl-L-threonine [cytosol] + H+ [cytosol] + phosphate [cytosol]
   Genes: SAG0325_RS119840 or (SAG0325_RS119505 or SAG0325_RS119850) or (SAG0325_RS119500 or SAG0325_RS119845) or (SAG0325_RS119860 or SAG0325_RS110735)
   MetaNetX MNXR79909

79. L-Alanine Reversible Transport via Proton Symport
   L-alanine [extracellular space] + H+ [extracellular space] <=> L-alanine [cytosol] + H+ [cytosol]
   MetaNetX MNXR95704

80. Glucuronate transport in via proton symport 4-Hydroxyalprazolam Glucuronide
   4-Hydroxyalprazolam Glucuronide [extracellular space] + H+ [extracellular space] => 4-Hydroxyalprazolam Glucuronide [cytosol] + H+ [cytosol]

81. beta-glucuronidase reaction product export 4-Hydroxyalprazolam
   4-Hydroxyalprazolam [cytosol] => 4-Hydroxyalprazolam [extracellular space]

82. Glucuronate transport in via proton symport Alpha-Hydroxyalprazolam Glucuronide
   Alpha-Hydroxyalprazolam Glucuronide [extracellular space] + H+ [extracellular space] => Alpha-Hydroxyalprazolam Glucuronide [cytosol] + H+ [cytosol]

83. beta-glucuronidase reaction product export Alpha-Hydroxyalprazolam
   Alpha-Hydroxyalprazolam [cytosol] => Alpha-Hydroxyalprazolam [extracellular space]

84. Glucuronate transport in via proton symport Desmethylalfentanil Glucuronide (AM14 Glucuronide)
   Desmethylalfentanil Glucuronide (AM14 Glucuronide) [extracellular space] + H+ [extracellular space] => Desmethylalfentanil Glucuronide (AM14 Glucuronide) [cytosol] + H+ [cytosol]

85. beta-glucuronidase reaction product export Desmethylalfentanil (AM14)
   Desmethylalfentanil (AM14) [cytosol] => Desmethylalfentanil (AM14) [extracellular space]

86. beta-glucuronidase reaction product export AM1c (cyclosporine)
   AM1c (cyclosporine) [cytosol] => AM1c (cyclosporine) [extracellular space]

87. Glucuronate transport in via proton symport AM1c-glucuronide (cyclosporine)
   AM1c-glucuronide (cyclosporine) [extracellular space] + H+ [extracellular space] => AM1c-glucuronide (cyclosporine) [cytosol] + H+ [cytosol]

88. Glucuronate transport in via proton symport N-(4-Hydroxyphenyl)Propanamide Glucuronide (AM5 Glucuronide)
   N-(4-Hydroxyphenyl)Propanamide Glucuronide (AM5 Glucuronide) [extracellular space] + H+ [extracellular space] => N-(4-Hydroxyphenyl)Propanamide Glucuronide (AM5 Glucuronide) [cytosol] + H+ [cytosol]

89. beta-glucuronidase reaction product export N-(4-Hydroxyphenyl)Propanamide (AM5)
   N-(4-Hydroxyphenyl)Propanamide (AM5) [cytosol] => N-(4-Hydroxyphenyl)Propanamide (AM5) [extracellular space]

90. Glucuronate transport in via proton symport Desmethylnoralfentanil Glucuronide (AM6 Glucuronide)
   Desmethylnoralfentanil Glucuronide (AM6 Glucuronide) [extracellular space] + H+ [extracellular space] => Desmethylnoralfentanil Glucuronide (AM6 Glucuronide) [cytosol] + H+ [cytosol]

91. beta-glucuronidase reaction product export Desmethylnoralfentanil (AM6)
   Desmethylnoralfentanil (AM6) [cytosol] => Desmethylnoralfentanil (AM6) [extracellular space]

92. Glucuronate transport in via proton symport Carboxylamiodarone Glucuronide (M19)
   Carboxylamiodarone Glucuronide (M19) [extracellular space] + H+ [extracellular space] => Carboxylamiodarone Glucuronide (M19) [cytosol] + H+ [cytosol]

93. beta-glucuronidase reaction product export Carboxylamiodarone (M12)
   Carboxylamiodarone (M12) [cytosol] => Carboxylamiodarone (M12) [extracellular space]

94. Glucuronate transport in via proton symport Amiodarone Glucuronide (M16)
   Amiodarone Glucuronide (M16) [extracellular space] + H+ [extracellular space] => Amiodarone Glucuronide (M16) [cytosol] + H+ [cytosol]

95. beta-glucuronidase reaction product export Amiodarone
   Amiodarone [cytosol] => Amiodarone [extracellular space]

96. Glucuronate transport in via proton symport Amantadine M6 Glucuronide
   Amantadine M6 Glucuronide [extracellular space] + H+ [extracellular space] => Amantadine M6 Glucuronide [cytosol] + H+ [cytosol]

97. beta-glucuronidase reaction product export Oxidation Product Of M3 M6
   Oxidation Product Of M3 M6 [cytosol] => Oxidation Product Of M3 M6 [extracellular space]

98. Glucuronate transport in via proton symport 4-Aminobenzoylglycine Glucuronide
   4-Aminobenzoylglycine Glucuronide [extracellular space] + H+ [extracellular space] => 4-Aminobenzoylglycine Glucuronide [cytosol] + H+ [cytosol]

99. beta-glucuronidase reaction product export 4-Aminobenzoylglycine
   4-Aminobenzoylglycine [cytosol] => 4-Aminobenzoylglycine [extracellular space]

100. arbutin transport via PEP:Pyr PTS
   Arbutin [extracellular space] + Phosphoenolpyruvate [cytosol] => Arbutin 6-phosphate [cytosol] + Pyruvate [cytosol]
   Genes: (SAG0325_RS116315 or SAG0325_RS118150) and (SAG0325_RS116315 or SAG0325_RS118150) and SAG0325_RS116165 and (SAG0325_RS118150 or SAG0325_RS116315) and unknown gene
   MetaNetX MNXR27756

101. L-arabinose transport via ABC system, EC 3.6.3.17
   L-arabinose [extracellular space] + ATP [cytosol] + H2O [cytosol] => ADP [cytosol] + L-arabinose [cytosol] + H+ [cytosol] + phosphate [cytosol]
   Genes: unknown genes and SAG0325_RS117390) or SAG0325_RS113970
   MetaNetX MNXR774

102. L-arginine transport via ABC system, EC 3.6.3.21
   L-arginine [extracellular space] + ATP [cytosol] + H2O [cytosol] => ADP [cytosol] + L-arginine [cytosol] + H+ [cytosol] + phosphate [cytosol]
   Genes: 1154916.3.117_30.peg
   MetaNetX MNXR785

103. Y+Lat2 Utilized Transport
   L-arginine [extracellular space] + Ornithine [cytosol] <=> L-arginine [cytosol] + Ornithine [extracellular space]
   Genes: 1154916.3.1137.peg or 1154916.3.1202.peg
   MetaNetX MNXR30738

104. L arginine transport in via proton symport
   L-arginine [extracellular space] + H+ [extracellular space] => L-arginine [cytosol] + H+ [cytosol]
   MetaNetX MNXR786

105. arsenobetaine transport in via ABC system
   Arsenobetaine [extracellular space] + ATP [cytosol] + H2O [cytosol] => ADP [cytosol] + Arsenobetaine [cytosol] + H+ [cytosol] + phosphate [cytosol]
   Genes: SAG0325_RS113645 and SAG0325_RS113640 and SAG0325_RS113640
   MetaNetX MNXR79898

106. arsenobetaine transport in via proton symport
   Arsenobetaine [extracellular space] + H+ [extracellular space] <=> Arsenobetaine [cytosol] + H+ [cytosol]
   Genes: SAG0325_RS111385
   MetaNetX MNXR79899

107. L-asparagine reversible transport via proton symport
   L-asparagine [extracellular space] + H+ [extracellular space] <=> L-asparagine [cytosol] + H+ [cytosol]
   MetaNetX MNXR849

108. L-aspartate reversible transport via proton symport
   L-aspartate [extracellular space] + H+ [extracellular space] <=> L-aspartate [cytosol] + H+ [cytosol]
   MetaNetX MNXR873

109. beta-glucuronidase reaction product export atorvastatin-acid
   atorvastatin-acid [cytosol] => atorvastatin-acid [extracellular space]

110. Glucuronate transport in via proton symport atorvastatin-acyl-glucuronide / G2
   atorvastatin-acyl-glucuronide / G2 [extracellular space] + H+ [extracellular space] => atorvastatin-acyl-glucuronide / G2 [cytosol] + H+ [cytosol]

111. Glucuronate transport in via proton symport atorvastatin-ether-glucuronide -G1
   atorvastatin-ether-glucuronide -G1 [extracellular space] + H+ [extracellular space] => atorvastatin-ether-glucuronide -G1 [cytosol] + H+ [cytosol]

112. Glucuronate transport in via proton symport atorvastatin-lactone-ether-glucuronide / G3
   atorvastatin-lactone-ether-glucuronide / G3 [extracellular space] + H+ [extracellular space] => atorvastatin-lactone-ether-glucuronide / G3 [cytosol] + H+ [cytosol]

113. beta-glucuronidase reaction product export atorvastatin-lactone
   atorvastatin-lactone [cytosol] => atorvastatin-lactone [extracellular space]

114. Glucuronate transport in via proton symport Bis-(P-Hydroxy-Phenyl)-Pyridyl-2-Methane Glucuronide
   Bis-(P-Hydroxy-Phenyl)-Pyridyl-2-Methane Glucuronide [extracellular space] + H+ [extracellular space] => Bis-(P-Hydroxy-Phenyl)-Pyridyl-2-Methane Glucuronide [cytosol] + H+ [cytosol]

115. beta-glucuronidase reaction product export (Bis-(P-Hydroxyphenyl)-Pyridyl-2-Methane
   (Bis-(P-Hydroxyphenyl)-Pyridyl-2-Methane [cytosol] => (Bis-(P-Hydroxyphenyl)-Pyridyl-2-Methane [extracellular space]

116. beta-glucuronidase reaction product export BILR 355
   BILR 355 [cytosol] => BILR 355 [extracellular space]

117. Glucuronate transport in via proton symport BILR M10
   BILR M10 [extracellular space] + H+ [extracellular space] => BILR M10 [cytosol] + H+ [cytosol]

118. Glucuronate transport in via proton symport BILR M12
   BILR M12 [extracellular space] + H+ [extracellular space] => BILR M12 [cytosol] + H+ [cytosol]

119. beta-glucuronidase reaction product export BILR M14
   BILR M14 [cytosol] => BILR M14 [extracellular space]

120. Glucuronate transport in via proton symport BILR M15
   BILR M15 [extracellular space] + H+ [extracellular space] => BILR M15 [cytosol] + H+ [cytosol]

121. Glucuronate transport in via proton symport BILR M16
   BILR M16 [extracellular space] + H+ [extracellular space] => BILR M16 [cytosol] + H+ [cytosol]

122. beta-glucuronidase reaction product export BILR M7
   BILR M7 [cytosol] => BILR M7 [extracellular space]

123. Glucuronate transport in via proton symport Bosentan Glucuronide
   Bosentan Glucuronide [extracellular space] + H+ [extracellular space] => Bosentan Glucuronide [cytosol] + H+ [cytosol]

124. beta-glucuronidase reaction product export Bosentan
   Bosentan [cytosol] => Bosentan [extracellular space]

125. Biotin transport via ABC system
   ATP [cytosol] + Biotin [extracellular space] + H2O [cytosol] => ADP [cytosol] + Biotin [cytosol] + H+ [cytosol] + phosphate [cytosol]
   Genes: 1154916.3.661_16.peg
   MetaNetX MNXR27598

126. Glucuronate transport in via proton symport Benzoic Acid Glucuronide
   Benzoic Acid Glucuronide [extracellular space] + H+ [extracellular space] => Benzoic Acid Glucuronide [cytosol] + H+ [cytosol]

127. beta-glucuronidase reaction product export Benzoate
   benzoate [cytosol] => benzoate [extracellular space]

128. Glucuronate transport in via proton symport (in),S-carboxy ibuprofen glucuronide
   S-carboxy ibuprofen glucuronide [extracellular space] + H+ [extracellular space] => S-carboxy ibuprofen glucuronide [cytosol] + H+ [cytosol]

129. beta-glucuronidase reaction product export,S-carboxy ibuprofen
   S-carboxy ibuprofen [cytosol] => S-carboxy ibuprofen [extracellular space]

130. Calcium transport via proton antiport, irreversible
   calcium(2+) [extracellular space] + H+ [cytosol] => calcium(2+) [cytosol] + H+ [extracellular space]
   MetaNetX MNXR1036

131. Glucuronate transport in via proton symport Carbamazepine Glucuronide
   Carbamazepine Glucuronide [extracellular space] + H+ [extracellular space] => Carbamazepine Glucuronide [cytosol] + H+ [cytosol]

132. beta-glucuronidase reaction product export Carbamazepine
   Carbamazepine [cytosol] => Carbamazepine [extracellular space]

133. Glucuronate transport in via proton symport CD6168 Glucuronide
   CD6168 Glucuronide [extracellular space] + H+ [extracellular space] => CD6168 Glucuronide [cytosol] + H+ [cytosol]

134. beta-glucuronidase reaction product export CD6168
   CD6168 [cytosol] => CD6168 [extracellular space]

135. cellobiose transport via PEPPyr PTS
   cellobiose [extracellular space] + Phosphoenolpyruvate [cytosol] => 6-Phospho-beta-D-glucosyl-(1,4)-D-glucose [cytosol] + Pyruvate [cytosol]
   Genes: (SAG0325_RS117935 and SAG0325_RS117925) or SAG0325_RS117930
   MetaNetX MNXR66727

136. L-cysteinylglycine transport via ABC system
   ATP [cytosol] + L-cysteinylglycine [extracellular space] + H2O [cytosol] => ADP [cytosol] + L-cysteinylglycine [cytosol] + H+ [cytosol] + phosphate [cytosol]
   Genes: SAG0325_RS119840 or (SAG0325_RS119505 or SAG0325_RS119850) or (SAG0325_RS119500 or SAG0325_RS119845) or (SAG0325_RS110735 or SAG0325_RS119860)
   MetaNetX MNXR1130

137. Glucuronate transport in via proton symport Chloramphenicol 3-Glucuronide
   Chloramphenicol 3-Glucuronide [extracellular space] + H+ [extracellular space] => Chloramphenicol 3-Glucuronide [cytosol] + H+ [cytosol]

138. beta-glucuronidase reaction product export Chloramphenicol
   Chloramphenicol [cytosol] => Chloramphenicol [extracellular space]

139. choline transport via ABC system
   ATP [cytosol] + Choline [extracellular space] + H2O [cytosol] => ADP [cytosol] + Choline [cytosol] + H+ [cytosol] + phosphate [cytosol]
   Genes: SAG0325_RS118880 and SAG0325_RS118895 and SAG0325_RS118885 and SAG0325_RS118890
   MetaNetX MNXR1145

140. Choline ABC transport
   ATP [cytosol] + Choline sulfate [extracellular space] + H2O [cytosol] => ADP [cytosol] + Choline sulfate [cytosol] + H+ [cytosol] + phosphate [cytosol]
   Genes: SAG0325_RS118895 and SAG0325_RS118880 and SAG0325_RS118885 and SAG0325_RS118890
   MetaNetX MNXR1157

141. Glucuronate transport in via proton symport Carboxycelecoxib Glucuronide
   Carboxycelecoxib Glucuronide [extracellular space] + H+ [extracellular space] => Carboxycelecoxib Glucuronide [cytosol] + H+ [cytosol]

142. beta-glucuronidase reaction product export Carboxycelecoxib
   Carboxycelecoxib [cytosol] => Carboxycelecoxib [extracellular space]

143. Glucuronate transport in via proton symport Celecoxib Glucuronide
   Celecoxib Glucuronide [extracellular space] + H+ [extracellular space] => Celecoxib Glucuronide [cytosol] + H+ [cytosol]

144. beta-glucuronidase reaction product export Celecoxib
   Celecoxib [cytosol] => Celecoxib [extracellular space]

145. beta-glucuronidase reaction product export Clopidogrel Carboxylic Acid
   Clopidogrel Carboxylic Acid [cytosol] => Clopidogrel Carboxylic Acid [extracellular space]

146. Glucuronate transport in via proton symport Clopidogrel Acyl-Beta-D-Glucuronide
   Clopidogrel Acyl-Beta-D-Glucuronide [extracellular space] + H+ [extracellular space] => Clopidogrel Acyl-Beta-D-Glucuronide [cytosol] + H+ [cytosol]

147. CO2 Transporter via Diffusion
   CO2 [extracellular space] <=> CO2 [cytosol]
   MetaNetX MNXR96810

148. cobalt transport in/out via permease (no H+)
   Co2+ [cytosol] <=> Co2+ [extracellular space]
   Genes: SAG0325_RS117295 or SAG0325_RS113145 or SAG0325_RS115825
   MetaNetX MNXR82021

149. L-carnitine transport via ABC system
   ATP [cytosol] + L-Carnitine [extracellular space] + H2O [cytosol] => ADP [cytosol] + L-Carnitine [cytosol] + H+ [cytosol] + phosphate [cytosol]
   Genes: SAG0325_RS118880 and SAG0325_RS118895 and SAG0325_RS118885 and SAG0325_RS118890
   MetaNetX MNXR93923

150. beta-glucuronidase reaction product export cerivastatin-M1
   cerivastatin-M1 [cytosol] => cerivastatin-M1 [extracellular space]

151. beta-glucuronidase reaction product export cerivastatin-M23
   cerivastatin-M23 [cytosol] => cerivastatin-M23 [extracellular space]

152. Crotono-betaine ABC transport
   ATP [cytosol] + crotonobetaine [extracellular space] + H2O [cytosol] => ADP [cytosol] + crotonobetaine [cytosol] + H+ [cytosol] + phosphate [cytosol]
   Genes: SAG0325_RS113640 and SAG0325_RS113640 and SAG0325_RS113645
   MetaNetX MNXR1315

153. Glucuronate transport in via proton symport cerivastatin-M1-glucuronide
   cerivastatin-M1-glucuronide [extracellular space] + H+ [extracellular space] => cerivastatin-M1-glucuronide [cytosol] + H+ [cytosol]

154. Glucuronate transport in via proton symport cerivastatin-M23-glucuronide
   cerivastatin-M23-glucuronide [extracellular space] + H+ [extracellular space] => cerivastatin-M23-glucuronide [cytosol] + H+ [cytosol]

155. L-cysteine transport via ABC system, EC 3.6.3.21
   ATP [cytosol] + L-cysteine [extracellular space] + H2O [cytosol] => ADP [cytosol] + L-cysteine [cytosol] + H+ [cytosol] + phosphate [cytosol]
   Genes: 1154916.3.1578_19.peg or 1154916.3.482_19.peg or 1154916.3.483_20.peg
   MetaNetX MNXR1366

156. Glucuronate transport in via proton symport Deaminated Amiodarone Glucuronide (M14)
   Deaminated Amiodarone Glucuronide (M14) [extracellular space] + H+ [extracellular space] => Deaminated Amiodarone Glucuronide (M14) [cytosol] + H+ [cytosol]

157. beta-glucuronidase reaction product export Deaminated Amiodarone (M5)
   Deaminated Amiodarone (M5) [cytosol] => Deaminated Amiodarone (M5) [extracellular space]

Subsystem: Transport, extracellular